De Novo Triacylglycerol Biosynthesis TG(a-21:0/16:0/i-19:0) (SMP0106760, PW107801)

Organism: Rattus norvegicus
Category: Metabolic

Description:
A triglyceride (TG, triacylglycerol, TAG, or triacylglyceride) is an ester derived from glycerol and three fatty acids. Triglycerides are the main constituents of body fat in humans and other animals, as well as vegetable fat. They are also present in the blood to enable the bidirectional transference of adipose fat and blood glucose from the liver, and are a major component of human skin oils (Wikipedia). De novo biosynthesis of triglycerides is also known as the phosphatidic acid pathway, and it is mainly associated with the liver and adipose tissue. All membrane-localized enzymes are coloured dark green in the image. First, dihydroxyacetone phosphate (or glycerone phosphate) from glycolysis is used by the cytosolic enzyme glycerol-3-phosphate dehydrogenase [NAD(+)] to synthesize sn-glycerol 3-phosphate. Second, the mitochondrial outer membrane enzyme glycerol-3-phosphate acyltransferase esterifies an acyl-group to the sn-1 position of sn-glycerol 3-phosphate to form 1-acyl-sn-glycerol 3-phosphate (lysophosphatidic acid or LPA). The next three steps are localized to the endoplasmic reticulum membrane. The enzyme 1-acyl-sn-glycerol-3-phosphate acyltransferase converts LPA into phosphatidic acid (1,2-diacyl-sn-glycerol 3-phosphate) by esterifying an acyl-group to the sn-2 position of the glycerol backbone. Next, magnesium-dependent phosphatidate phosphatase catalyzes the conversion of phosphatidic acid into diacylglycerol. Last, the enzyme diacylglycerol O-acyltransferase synthesizes triacylglycerol from diacylglycerol and a fatty acyl-CoA.

Steps:
1. NADH + Dihydroxyacetone phosphate + Hydrogen Ion => NAD + Glycerol 3-phosphate; catalysed by Glycerol-3-phosphate dehydrogenase [NAD(+)], cytoplasmic (Gpd1l)
2. Anteisoheneicosanoyl-CoA + Glycerol 3-phosphate => Coenzyme A + LPA(a-21:0/0:0); catalysed by Glycerol-3-phosphate acyltransferase 2, mitochondrial (Gpat2)
3. Transport: LPA(a-21:0/0:0) [Mitochondrial Outer Membrane] => LPA(a-21:0/0:0) [Endoplasmic Reticulum Membrane]
4. Palmityl-CoA + LPA(a-21:0/0:0) => Coenzyme A + PA(a-21:0/16:0); catalysed by 1-acylglycerol-3-phosphate O-acyltransferase 1
5. Water + PA(a-21:0/16:0) => DG(a-21:0/16:0/0:0) + Phosphate; catalysed by Lipin 2
6. DG(a-21:0/16:0/0:0) + Isononadecanoyl-CoA => Coenzyme A + TG(a-21:0/16:0/i-19:0); catalysed by Diacylglycerol O-acyltransferase (Dgat1)

Linked pathways:
Glycolysis via Dihydroxyacetone phosphate

Proteins:
Glycerol-3-phosphate dehydrogenase [NAD(+)] (Gpd1l, D3ZAP9); Glycerol-3-phosphate acyltransferase 2, mitochondrial (Gpat2, D3ZI76); 1-acylglycerol-3-phosphate O-acyltransferase 1; Lipin 2; Diacylglycerol O-acyltransferase 1 (Dgat1, Q9ERM3)

Metabolites:
Anteisoheneicosanoyl-CoA; Coenzyme A; DG(a-21:0/16:0/0:0); Dihydroxyacetone phosphate; Glycerol 3-phosphate; Hydrogen Ion; Isononadecanoyl-CoA; LPA(a-21:0/0:0); NAD; NADH; PA(a-21:0/16:0); Palmityl-CoA; Phosphate; TG(a-21:0/16:0/i-19:0); Water